Pathway: Glycerophospholipid metabolism - Methanobrevibacter sp. TLL-48-HuF1
KEGG pathway metv00564
Organism: Methanobrevibacter sp. TLL-48-HuF1 (Prokaryotes > Archaea > Methanobacteriota > Methanobrevibacter)
Derived from the reference map by orthology, which does not show that the pathway is active here.
Class: Metabolism > Lipid metabolism

Phosphatidylcholine (PC) biosynthesis, PE => PC (module M00091, complete in this genome)
(1) Phosphatidylethanolamine => Phosphatidyl-N-methylethanolamine. S-Adenosyl-L-methionine + Phosphatidylethanolamine <=> S-Adenosyl-L-homocysteine + Phosphatidyl-N-methylethanolamine (R02056, EC 2.1.1.17). Catalysed by phosphatidylethanolamine/phosphatidyl-N-methylethanolamine N-methyltransferase: K4897_00545.
(2) Phosphatidyl-N-methylethanolamine => Phosphatidyl-N-dimethylethanolamine. S-Adenosyl-L-methionine + Phosphatidyl-N-methylethanolamine <=> S-Adenosyl-L-homocysteine + Phosphatidyl-N-dimethylethanolamine (R03424, EC 2.1.1.71). Catalysed by phosphatidylethanolamine/phosphatidyl-N-methylethanolamine N-methyltransferase: K4897_00545.
(3) Phosphatidyl-N-dimethylethanolamine => Phosphatidylcholine. S-Adenosyl-L-methionine + Phosphatidyl-N-dimethylethanolamine <=> S-Adenosyl-L-homocysteine + Phosphatidylcholine (R01320, EC 2.1.1.71). Catalysed by phosphatidylethanolamine/phosphatidyl-N-methylethanolamine N-methyltransferase: K4897_00545.

Further reactions
sn-Glycerol 3-phosphate <=> Glycerone phosphate. sn-Glycerol 3-phosphate + NAD+ <=> Glycerone phosphate + NADH + H+ (R00842, EC 1.1.1.94). Catalysed by glycerol-3-phosphate dehydrogenase (NAD(P)+): K4897_08485, K4897_08550.
Glycerone phosphate => sn-Glycerol 1-phosphate. sn-Glycerol 1-phosphate + NAD+ <=> Glycerone phosphate + NADH + H+ (R05679, EC 1.1.1.261). Catalysed by glycerol-1-phosphate dehydrogenase [NAD(P)+]: K4897_01925.
sn-Glycerol 1-phosphate => 3-(O-Geranylgeranyl)-sn-glycerol 1-phosphate. Geranylgeranyl diphosphate + sn-Glycerol 1-phosphate <=> Diphosphate + 3-(O-Geranylgeranyl)-sn-glycerol 1-phosphate (R04158, EC 2.5.1.41). Catalysed by phosphoglycerol geranylgeranyltransferase: K4897_01035.
3-(O-Geranylgeranyl)-sn-glycerol 1-phosphate => 2,3-Bis-(O-geranylgeranyl)-sn-glycerol 1-phosphate. Geranylgeranyl diphosphate + 3-(O-Geranylgeranyl)-sn-glycerol 1-phosphate <=> Diphosphate + 2,3-Bis-(O-geranylgeranyl)-sn-glycerol 1-phosphate (R04520, EC 2.5.1.42). Catalysed by geranylgeranylglycerol-phosphate geranylgeranyltransferase: K4897_06770.
2,3-Bis-(O-geranylgeranyl)-sn-glycerol 1-phosphate => CDP-2,3-bis-(O-geranylgeranyl)-sn-glycerol. CTP + 2,3-Bis-(O-geranylgeranyl)-sn-glycerol 1-phosphate <=> Diphosphate + CDP-2,3-bis-(O-geranylgeranyl)-sn-glycerol (R08966, EC 2.7.7.67). Catalysed by CDP-2,3-bis-(O-geranylgeranyl)-sn-glycerol synthase: K4897_07230.
CDP-2,3-bis-(O-geranylgeranyl)-sn-glycerol => 2,3-Bis-(O-geranylgeranyl)-sn-glycero-1-phospho-L-serine. CDP-2,3-bis-(O-geranylgeranyl)-sn-glycerol + L-Serine <=> CMP + 2,3-Bis-(O-geranylgeranyl)-sn-glycero-1-phospho-L-serine (R10255, EC 2.7.8.38). Catalysed by archaetidylserine synthase: K4897_06565.
2,3-Bis-(O-geranylgeranyl)-sn-glycerol 1-phosphate => 2,3-Bis-(O-phytanyl)-sn-glycerol 1-phosphate. 2,3-Bis-(O-phytanyl)-sn-glycerol 1-phosphate + 8 NAD+ <=> 2,3-Bis-(O-geranylgeranyl)-sn-glycerol 1-phosphate + 8 NADH + 8 H+ (R10325, EC 1.3.1.101). Catalysed by digeranylgeranylglycerophospholipid reductase: K4897_00040.
2,3-Bis-(O-geranylgeranyl)-sn-glycerol 1-phosphate => 2,3-Bis-(O-phytanyl)-sn-glycerol 1-phosphate. 2,3-Bis-(O-phytanyl)-sn-glycerol 1-phosphate + 8 NADP+ <=> 2,3-Bis-(O-geranylgeranyl)-sn-glycerol 1-phosphate + 8 NADPH + 8 H+ (R10326, EC 1.3.1.101). Catalysed by digeranylgeranylglycerophospholipid reductase: K4897_00040.
2,3-Bis-(O-geranylgeranyl)-sn-glycerol 1-phosphate => 2,3-Bis-(O-phytanyl)-sn-glycerol 1-phosphate. 2,3-Bis-(O-phytanyl)-sn-glycerol 1-phosphate + Acceptor <=> 2,3-Bis-(O-geranylgeranyl)-sn-glycerol 1-phosphate + Reduced acceptor (R10331, EC 1.3.7.11). Catalysed by digeranylgeranylglycerophospholipid reductase: K4897_00040.
Glycerone phosphate => sn-Glycerol 1-phosphate. sn-Glycerol 1-phosphate + NADP+ <=> Glycerone phosphate + NADPH + H+ (R05680, EC 1.1.1.261). Catalysed by glycerol-1-phosphate dehydrogenase [NAD(P)+]: K4897_01925.
sn-Glycerol 3-phosphate <=> Glycerone phosphate. sn-Glycerol 3-phosphate + NADP+ <=> Glycerone phosphate + NADPH + H+ (R00844, EC 1.1.1.94). Catalysed by glycerol-3-phosphate dehydrogenase (NAD(P)+): K4897_08485, K4897_08550.
CDP-diacylglycerol => Phosphatidylglycerophosphate. CDP-diacylglycerol + sn-Glycerol 3-phosphate <=> CMP + Phosphatidylglycerophosphate (R01801, EC 2.7.8.5). Catalysed by CDP-diacylglycerol---glycerol-3-phosphate 3-phosphatidyltransferase: K4897_00065, K4897_05070.

Modules complete in this genome
Phosphatidylcholine (PC) biosynthesis, PE => PC (M00091)
